Metabolic pathways - Terrisporobacter hibernicus (part 2 of 5)
KEGG pathway tem01100
Organism: Terrisporobacter hibernicus (Prokaryotes > Bacteria > Clostridia > Terrisporobacter)
The steps and any description are KEGG's general ones. This genome's genes are matched to them by orthology.
Only part of this genome's gene assignments is listed here.

Tyrosine biosynthesis, chorismate => HPP => tyrosine (module M00025, complete in this genome):
1) Chorismate <=> Prephenate (R01715, EC 5.4.99.5). Catalysed by chorismate mutase / prephenate dehydratase: pheA (JW646_15925).
2) Prephenate <=> 3-(4-Hydroxyphenyl)pyruvate. Prephenate + NAD+ <=> 3-(4-Hydroxyphenyl)pyruvate + CO2 + NADH + H+ (R01728, EC 1.3.1.12). Catalysed by prephenate dehydrogenase: JW646_15930.
3) 3-(4-Hydroxyphenyl)pyruvate <=> L-Tyrosine. L-Tyrosine + 2-Oxoglutarate <=> 3-(4-Hydroxyphenyl)pyruvate + L-Glutamate (R00734, EC 2.6.1.1, 2.6.1.57, 2.6.1.9). Catalysed by aspartate aminotransferase: JW646_03050, JW646_09835, JW646_15270; histidinol-phosphate aminotransferase: hisC; aromatic-amino-acid transaminase: JW646_11600.

Cysteine biosynthesis, serine => cysteine (module M00021, complete in this genome):
1) L-Serine <=> O-Acetyl-L-serine. L-Serine + Acetyl-CoA <=> O-Acetyl-L-serine + CoA (R00586, EC 2.3.1.30). Catalysed by serine O-acetyltransferase: cysE (JW646_00525).
2) O-Acetyl-L-serine + Hydrogen sulfide <=> L-Cysteine. O-Acetyl-L-serine + Hydrogen sulfide <=> L-Cysteine + Acetate (R00897, EC 2.5.1.47). Catalysed by cysteine synthase: cysK (JW646_00530).

Phosphate acetyltransferase-acetate kinase pathway, acetyl-CoA => acetate (module M00579, complete in this genome):
1) Acetyl-CoA <=> Acetyl phosphate. Acetyl-CoA + Orthophosphate <=> CoA + Acetyl phosphate (R00230, EC 2.3.1.8). Catalysed by putative phosphotransacetylase: JW646_03885.
2) Acetyl phosphate <=> Acetate. ATP + Acetate <=> ADP + Acetyl phosphate (R00315, EC 2.7.2.1). Catalysed by acetate kinase: JW646_14415.

UDP-ManNAcA biosynthesis, UDP-GlcNAc => UDP-ManNAcA (module M01014, complete in this genome):
1) UDP-N-acetyl-alpha-D-glucosamine <=> UDP-N-acetyl-D-mannosamine (R00420, EC 5.1.3.14). Catalysed by UDP-N-acetylglucosamine 2-epimerase (non-hydrolysing): wecB (JW646_06355).
2) UDP-N-acetyl-D-mannosamine <=> UDP-N-acetyl-D-mannosaminouronate. UDP-N-acetyl-D-mannosamine + 2 NAD+ + H2O <=> UDP-N-acetyl-D-mannosaminouronate + 2 NADH + 2 H+ (R03317, EC 1.1.1.336). Catalysed by UDP-N-acetyl-D-mannosaminuronic acid dehydrogenase: JW646_12080.

UDP-Galf biosynthesis, UDP-Glc => UDP-Galf (module M01004, complete in this genome):
1) UDP-glucose <=> UDP-alpha-D-galactose (R00291, EC 5.1.3.2). Catalysed by UDP-glucose 4-epimerase: galE (JW646_04250).
2) UDP-alpha-D-galactose <=> UDP-alpha-D-galactofuranose (R00505, EC 5.4.99.9). Catalysed by UDP-galactopyranose mutase: glf (JW646_04305).

Valine/isoleucine biosynthesis, pyruvate => valine / 2-oxobutanoate => isoleucine (module M00019, partly present):
1) Pyruvate <=> (S)-2-Acetolactate. (S)-2-Acetolactate + CO2 <=> 2 Pyruvate (R00226, EC 2.2.1.6). Catalysed by acetolactate synthase I/II/III large subunit: ilvB.
2) (S)-2-Acetolactate <=> 3-Hydroxy-3-methyl-2-oxobutanoic acid (R05071, EC 1.1.1.86). Catalysed by ketol-acid reductoisomerase: ilvC (JW646_04065).
3) 3-Hydroxy-3-methyl-2-oxobutanoic acid => (R)-2,3-Dihydroxy-3-methylbutanoate. (R)-2,3-Dihydroxy-3-methylbutanoate + NADP+ <=> 3-Hydroxy-3-methyl-2-oxobutanoic acid + NADPH + H+ (R04440, EC 1.1.1.86). Catalysed by ketol-acid reductoisomerase: ilvC.
  Alternative to steps 2-3: (S)-2-Acetolactate => (R)-2,3-Dihydroxy-3-methylbutanoate. (R)-2,3-Dihydroxy-3-methylbutanoate + NADP+ <=> (S)-2-Acetolactate + NADPH + H+ (R04439, EC 1.1.1.86). Catalysed by ketol-acid reductoisomerase: ilvC.
4) (R)-2,3-Dihydroxy-3-methylbutanoate <=> 3-Methyl-2-oxobutanoic acid. (R)-2,3-Dihydroxy-3-methylbutanoate <=> 3-Methyl-2-oxobutanoic acid + H2O (R04441, EC 4.2.1.9). Catalysed by dihydroxy-acid dehydratase: JW646_17915, ilvD (JW646_19680).
5) 3-Methyl-2-oxobutanoic acid <=> L-Valine. L-Valine + 2-Oxoglutarate <=> 3-Methyl-2-oxobutanoic acid + L-Glutamate (R01214, EC 2.6.1.42). Catalysed by branched-chain amino acid aminotransferase: JW646_12720.
6) New starting compound: 2-Oxobutanoate <=> (S)-2-Aceto-2-hydroxybutanoate. Pyruvate + 2-Oxobutanoate <=> (S)-2-Aceto-2-hydroxybutanoate + CO2 (R08648, EC 2.2.1.6). Catalysed by acetolactate synthase I/II/III large subunit: ilvB.
7) (S)-2-Aceto-2-hydroxybutanoate <=> (R)-3-Hydroxy-3-methyl-2-oxopentanoate (R05069, EC 1.1.1.86). Catalysed by ketol-acid reductoisomerase: ilvC.
8) (R)-3-Hydroxy-3-methyl-2-oxopentanoate => (R)-2,3-Dihydroxy-3-methylpentanoate. (R)-2,3-Dihydroxy-3-methylpentanoate + NADP+ <=> (R)-3-Hydroxy-3-methyl-2-oxopentanoate + NADPH + H+ (R05068, EC 1.1.1.86). Catalysed by ketol-acid reductoisomerase: ilvC.
9) (R)-2,3-Dihydroxy-3-methylpentanoate <=> (S)-3-Methyl-2-oxopentanoic acid. (R)-2,3-Dihydroxy-3-methylpentanoate <=> (S)-3-Methyl-2-oxopentanoic acid + H2O (R05070, EC 4.2.1.9). Catalysed by dihydroxy-acid dehydratase: JW646_17915, ilvD.
10) (S)-3-Methyl-2-oxopentanoic acid <=> L-Isoleucine. L-Isoleucine + 2-Oxoglutarate <=> (S)-3-Methyl-2-oxopentanoic acid + L-Glutamate (R02199, EC 2.6.1.42). Catalysed by branched-chain amino acid aminotransferase: JW646_12720.

Reductive pentose phosphate cycle (Calvin cycle) (module M00165, partly present):
1) CO2 + D-Ribulose 1,5-bisphosphate <=> 3-Phospho-D-glycerate. Reaction R00024.
2) 3-Phospho-D-glycerate <=> 3-Phospho-D-glyceroyl phosphate. Reaction R01512 (JW646_07230), as in step 7 of module M00001.
3) 3-Phospho-D-glyceroyl phosphate <=> D-Glyceraldehyde 3-phosphate. Reaction R01061 (gap), as in step 6 of module M00001.
4) D-Glyceraldehyde 3-phosphate <=> Glycerone phosphate. Reaction R01015 (tpiA), as in step 5 of module M00001.
5) D-Glyceraldehyde 3-phosphate + Glycerone phosphate <=> D-Fructose 1,6-bisphosphate. Reaction R01068 (JW646_06185, fba), as in step 4 of module M00001.
6) D-Fructose 1,6-bisphosphate <=> D-Fructose 6-phosphate. D-Fructose 1,6-bisphosphate + H2O <=> D-Fructose 6-phosphate + Orthophosphate (R00762, EC 3.1.3.11). Catalysed by fructose-1,6-bisphosphatase II: glpX (JW646_08205); fructose-1,6-bisphosphatase III: JW646_03820.
7) D-Fructose 6-phosphate + D-Glyceraldehyde 3-phosphate <=> D-Erythrose 4-phosphate + D-Xylulose 5-phosphate. Reaction R01067 (JW646_08080, JW646_08085, JW646_09605, JW646_09610), as in step 1 of module M00007.
8) D-Erythrose 4-phosphate + Glycerone phosphate <=> Sedoheptulose 1,7-bisphosphate. Sedoheptulose 1,7-bisphosphate <=> Glycerone phosphate + D-Erythrose 4-phosphate (R01829, EC 4.1.2.13). Catalysed by fructose-bisphosphate aldolase, class II: JW646_06185, fba.
9) From the product of step 7: D-Erythrose 4-phosphate + D-Fructose 6-phosphate <=> Sedoheptulose 7-phosphate + D-Glyceraldehyde 3-phosphate. Reaction R08575 (fsa), as in step 2 of module M00007.
10) From the product of step 8: Sedoheptulose 1,7-bisphosphate <=> Sedoheptulose 7-phosphate. Reaction R01845.
11) Sedoheptulose 7-phosphate + D-Glyceraldehyde 3-phosphate <=> D-Ribose 5-phosphate + D-Xylulose 5-phosphate. Reaction R01641 (JW646_08080, JW646_08085, JW646_09605, JW646_09610), as in step 3 of module M00007.
12) D-Ribose 5-phosphate <=> D-Ribulose 5-phosphate. Reaction R01056 (rpiB), as in step 5 of module M00007.
13) From the product of step 11: D-Xylulose 5-phosphate <=> D-Ribulose 5-phosphate. Reaction R01529 (rpe), as in step 4 of module M00007.
14) D-Ribulose 5-phosphate <=> D-Ribulose 1,5-bisphosphate. Reaction R01523.

Cobalamin biosynthesis, anaerobic, uroporphyrinogen III => sirohydrochlorin => cobyrinate a,c-diamide (module M00924, partly present):
1) Uroporphyrinogen III <=> Precorrin 2. 2 S-Adenosyl-L-methionine + Uroporphyrinogen III <=> 2 S-Adenosyl-L-homocysteine + Precorrin 2 (R03194, EC 2.1.1.107). Catalysed by uroporphyrinogen III methyltransferase / synthase: cobA (JW646_05905).
2) Precorrin 2 <=> Sirohydrochlorin. Precorrin 2 + NAD+ <=> Sirohydrochlorin + NADH + H+ (R03947, EC 1.3.1.76). Catalysed by precorrin-2 dehydrogenase: JW646_05890.
3) Sirohydrochlorin <=> Cobalt-sirohydrochlorin. Reaction R05807.
4) Cobalt-sirohydrochlorin <=> Cobalt-factor III. Reaction R05808.
5) Cobalt-factor III <=> Cobalt-precorrin 4. S-Adenosyl-L-methionine + Cobalt-factor III + Reduced acceptor <=> S-Adenosyl-L-homocysteine + Cobalt-precorrin 4 + Acceptor (R11580, EC 2.1.1.272). Catalysed by precorrin-3B C17-methyltransferase / cobalt-factor III methyltransferase: cobJ (JW646_05925).
6) Cobalt-precorrin 4 <=> Cobalt-precorrin 5A. Cobalt-precorrin 4 + S-Adenosyl-L-methionine <=> Cobalt-precorrin 5A + S-Adenosyl-L-homocysteine (R05810, EC 2.1.1.271). Catalysed by precorrin-4/cobalt-precorrin-4 C11-methyltransferase: JW646_05935.
7) Cobalt-precorrin 5A <=> Cobalt-precorrin 5B. Cobalt-precorrin 5A + H2O <=> Cobalt-precorrin 5B + Acetaldehyde (R07772, EC 3.7.1.12). Catalysed by cobalt-precorrin 5A hydrolase: cbiG (JW646_05930).
8) Cobalt-precorrin 5B <=> Cobalt-precorrin 6. Cobalt-precorrin 5B + S-Adenosyl-L-methionine <=> Cobalt-precorrin 6 + S-Adenosyl-L-homocysteine (R07773, EC 2.1.1.195). Catalysed by cobalt-precorrin-5B (C1)-methyltransferase: cbiD (JW646_05950).
9) Cobalt-precorrin 6 <=> Cobalt-dihydro-precorrin 6. Cobalt-precorrin 6 + NADH + H+ <=> Cobalt-dihydro-precorrin 6 + NAD+ (R05812, EC 1.3.1.106). Catalysed by precorrin-6A/cobalt-precorrin-6A reductase: cobK (JW646_05920).
10) Cobalt-dihydro-precorrin 6 <=> Cobalt-precorrin 7. Cobalt-dihydro-precorrin 6 + S-Adenosyl-L-methionine <=> Cobalt-precorrin 7 + S-Adenosyl-L-homocysteine + CO2 (R07774, EC 2.1.1.196). Catalysed by cobalt-precorrin-6B (C15)-methyltransferase: JW646_05940.
11) Cobalt-precorrin 7 <=> Cobalt-precorrin 8. Cobalt-precorrin 7 + S-Adenosyl-L-methionine <=> Cobalt-precorrin 8 + S-Adenosyl-L-homocysteine (R07775, EC 2.1.1.289). Catalysed by cobalt-precorrin-7 (C5)-methyltransferase: JW646_05945.
12) Cobalt-precorrin 8 <=> Cobyrinate (R05814, EC 5.4.99.60). Catalysed by precorrin-8X/cobalt-precorrin-8 methylmutase: JW646_05955.
13) Cobyrinate <=> Cob(II)yrinate a,c diamide. Cobyrinate + 2 L-Glutamine + 2 ATP + 2 H2O <=> Cob(II)yrinate a,c diamide + 2 L-Glutamate + 2 ADP + 2 Orthophosphate (R05815, EC 6.3.5.11). Catalysed by cobyrinic acid a,c-diamide synthase: JW646_05975.

De novo purine biosynthesis, PRPP + glutamine => IMP (module M00048, partly present):
1) 5-Phospho-alpha-D-ribose 1-diphosphate + L-Glutamine <=> 5-Phosphoribosylamine. 5-Phosphoribosylamine + Diphosphate + L-Glutamate <=> L-Glutamine + 5-Phospho-alpha-D-ribose 1-diphosphate + H2O (R01072, EC 2.4.2.14). Catalysed by amidophosphoribosyltransferase: purF (JW646_10325).
2) 5-Phosphoribosylamine <=> 5'-Phosphoribosylglycinamide. ATP + 5-Phosphoribosylamine + Glycine <=> ADP + Orthophosphate + 5'-Phosphoribosylglycinamide (R04144, EC 6.3.4.13). Catalysed by phosphoribosylamine---glycine ligase: purD (JW646_10345).
3) 5'-Phosphoribosylglycinamide <=> 5'-Phosphoribosyl-N-formylglycinamide. 10-Formyltetrahydrofolate + 5'-Phosphoribosylglycinamide <=> Tetrahydrofolate + 5'-Phosphoribosyl-N-formylglycinamide (R04325, EC 2.1.2.2). Catalysed by phosphoribosylglycinamide formyltransferase 1: purN (JW646_10335).
4) 5'-Phosphoribosyl-N-formylglycinamide <=> 2-(Formamido)-N1-(5'-phosphoribosyl)acetamidine. ATP + 5'-Phosphoribosyl-N-formylglycinamide + L-Glutamine + H2O <=> ADP + Orthophosphate + 2-(Formamido)-N1-(5'-phosphoribosyl)acetamidine + L-Glutamate (R04463, EC 6.3.5.3). Catalysed by phosphoribosylformylglycinamidine synthase: JW646_10350.
5) 2-(Formamido)-N1-(5'-phosphoribosyl)acetamidine <=> Aminoimidazole ribotide. ATP + 2-(Formamido)-N1-(5'-phosphoribosyl)acetamidine <=> ADP + Orthophosphate + Aminoimidazole ribotide (R04208, EC 6.3.3.1). Catalysed by phosphoribosylformylglycinamidine cyclo-ligase: purM (JW646_10330).
6) Aminoimidazole ribotide <=> 5-Carboxyamino-1-(5-phospho-D-ribosyl)imidazole. Reaction R07404.
7) 5-Carboxyamino-1-(5-phospho-D-ribosyl)imidazole <=> 1-(5-Phospho-D-ribosyl)-5-amino-4-imidazolecarboxylate (R07405, EC 5.4.99.18). Catalysed by 5-(carboxyamino)imidazole ribonucleotide mutase: purE (JW646_10315).
8) 1-(5-Phospho-D-ribosyl)-5-amino-4-imidazolecarboxylate <=> 1-(5'-Phosphoribosyl)-5-amino-4-(N-succinocarboxamide)-imidazole. ATP + 1-(5-Phospho-D-ribosyl)-5-amino-4-imidazolecarboxylate + L-Aspartate <=> ADP + Orthophosphate + 1-(5'-Phosphoribosyl)-5-amino-4-(N-succinocarboxamide)-imidazole (R04591, EC 6.3.2.6). Catalysed by phosphoribosylaminoimidazole-succinocarboxamide synthase: JW646_10320.
9) 1-(5'-Phosphoribosyl)-5-amino-4-(N-succinocarboxamide)-imidazole <=> 1-(5'-Phosphoribosyl)-5-amino-4-imidazolecarboxamide. 1-(5'-Phosphoribosyl)-5-amino-4-(N-succinocarboxamide)-imidazole <=> Fumarate + 1-(5'-Phosphoribosyl)-5-amino-4-imidazolecarboxamide (R04559, EC 4.3.2.2). Catalysed by adenylosuccinate lyase: purB (JW646_15260).
10) 1-(5'-Phosphoribosyl)-5-amino-4-imidazolecarboxamide <=> 1-(5'-Phosphoribosyl)-5-formamido-4-imidazolecarboxamide. 10-Formyltetrahydrofolate + 1-(5'-Phosphoribosyl)-5-amino-4-imidazolecarboxamide <=> Tetrahydrofolate + 1-(5'-Phosphoribosyl)-5-formamido-4-imidazolecarboxamide (R04560, EC 2.1.2.3). Catalysed by phosphoribosylaminoimidazolecarboxamide formyltransferase / IMP cyclohydrolase: purH (JW646_10340).
11) 1-(5'-Phosphoribosyl)-5-formamido-4-imidazolecarboxamide <=> IMP. IMP + H2O <=> 1-(5'-Phosphoribosyl)-5-formamido-4-imidazolecarboxamide (R01127, EC 3.5.4.10). Catalysed by phosphoribosylaminoimidazolecarboxamide formyltransferase / IMP cyclohydrolase: purH.

Tetrahydrofolate biosynthesis, GTP => THF (module M00126, partly present):
1) GTP <=> Formamidopyrimidine nucleoside triphosphate. GTP + H2O <=> Formamidopyrimidine nucleoside triphosphate (R00428, EC 3.5.4.16). Catalysed by GTP cyclohydrolase IA: folE (JW646_03265).
2) Formamidopyrimidine nucleoside triphosphate <=> 2,5-Diaminopyrimidine nucleoside triphosphate. Formamidopyrimidine nucleoside triphosphate + H2O <=> 2,5-Diaminopyrimidine nucleoside triphosphate + Formate (R05046, EC 3.5.4.16). Catalysed by GTP cyclohydrolase IA: folE.
3) 2,5-Diaminopyrimidine nucleoside triphosphate <=> 2,5-Diamino-6-(5'-triphosphoryl-3',4'-trihydroxy-2'-oxopentyl)-amino-4-oxopyrimidine (R05048, EC 3.5.4.16). Catalysed by GTP cyclohydrolase IA: folE.
4) 2,5-Diamino-6-(5'-triphosphoryl-3',4'-trihydroxy-2'-oxopentyl)-amino-4-oxopyrimidine <=> 7,8-Dihydroneopterin 3'-triphosphate. 7,8-Dihydroneopterin 3'-triphosphate + H2O <=> 2,5-Diamino-6-(5'-triphosphoryl-3',4'-trihydroxy-2'-oxopentyl)-amino-4-oxopyrimidine (R04639, EC 3.5.4.16). Catalysed by GTP cyclohydrolase IA: folE.
5) 7,8-Dihydroneopterin 3'-triphosphate <=> Dihydroneopterin phosphate. Reaction R04638.
6) Dihydroneopterin phosphate <=> 7,8-Dihydroneopterin. Reaction R04621.
7) 7,8-Dihydroneopterin <=> 6-(Hydroxymethyl)-7,8-dihydropterin. 7,8-Dihydroneopterin <=> Glycolaldehyde + 6-(Hydroxymethyl)-7,8-dihydropterin (R03504, EC 4.1.2.25). Catalysed by 7,8-dihydroneopterin aldolase/epimerase/oxygenase: folB (JW646_03255).
8) 6-(Hydroxymethyl)-7,8-dihydropterin <=> 6-Hydroxymethyl-7,8-dihydropterin diphosphate. ATP + 6-(Hydroxymethyl)-7,8-dihydropterin <=> AMP + 6-Hydroxymethyl-7,8-dihydropterin diphosphate (R03503, EC 2.7.6.3). Catalysed by 2-amino-4-hydroxy-6-hydroxymethyldihydropteridine diphosphokinase: folK (JW646_03250).
9) From the product of step 7: 6-(Hydroxymethyl)-7,8-dihydropterin <=> Dihydropteroate. 6-(Hydroxymethyl)-7,8-dihydropterin + 4-Aminobenzoate <=> Dihydropteroate + H2O (R03066, EC 2.5.1.15). Catalysed by dihydropteroate synthase: folP (JW646_03260).
10) From the product of step 8: 6-Hydroxymethyl-7,8-dihydropterin diphosphate <=> Dihydropteroate. 6-Hydroxymethyl-7,8-dihydropterin diphosphate + 4-Aminobenzoate <=> Diphosphate + Dihydropteroate (R03067, EC 2.5.1.15). Catalysed by dihydropteroate synthase: folP.
11) Dihydropteroate <=> Dihydrofolate. ATP + Dihydropteroate + L-Glutamate <=> ADP + Orthophosphate + Dihydrofolate (R02237, EC 6.3.2.12, 6.3.2.17). Catalysed by dihydrofolate synthase / folylpolyglutamate synthase: JW646_07530.
12) Dihydrofolate <=> Tetrahydrofolate. Reaction R00936 or R00939.

Lysine biosynthesis, succinyl-DAP pathway, aspartate => lysine (module M00016, partly present):
1) L-Aspartate <=> 4-Phospho-L-aspartate. Reaction R00480 (dapG, JW646_18030), as in step 1 of module M00527.
2) 4-Phospho-L-aspartate <=> L-Aspartate 4-semialdehyde. Reaction R02291 (JW646_07435), as in step 2 of module M00527.
3) L-Aspartate 4-semialdehyde <=> (2S,4S)-4-Hydroxy-2,3,4,5-tetrahydrodipicolinate. Reaction R10147 (dapA), as in step 3 of module M00527.
4) (2S,4S)-4-Hydroxy-2,3,4,5-tetrahydrodipicolinate <=> 2,3,4,5-Tetrahydrodipicolinate. Reaction R04198 (dapB), as in step 4 of module M00527. Alternatively: Reaction R04199 (dapB), as in step 4 of module M00527.
5) 2,3,4,5-Tetrahydrodipicolinate <=> N-Succinyl-2-L-amino-6-oxoheptanedioate. Succinyl-CoA + 2,3,4,5-Tetrahydrodipicolinate + H2O <=> CoA + N-Succinyl-2-L-amino-6-oxoheptanedioate (R04365, EC 2.3.1.117). Catalysed by 2,3,4,5-tetrahydropyridine-2,6-dicarboxylate N-succinyltransferase: dapD (JW646_07450).
6) N-Succinyl-2-L-amino-6-oxoheptanedioate <=> N-Succinyl-LL-2,6-diaminoheptanedioate. Reaction R04475.
7) N-Succinyl-LL-2,6-diaminoheptanedioate <=> LL-2,6-Diaminoheptanedioate. N-Succinyl-LL-2,6-diaminoheptanedioate + H2O <=> Succinate + LL-2,6-Diaminoheptanedioate (R02734, EC 3.5.1.18). Catalysed by succinyl-diaminopimelate desuccinylase: pepV (JW646_16590).
8) LL-2,6-Diaminoheptanedioate <=> meso-2,6-Diaminoheptanedioate. Reaction R02735 (dapF), as in step 6 of module M00527.
9) meso-2,6-Diaminoheptanedioate <=> L-Lysine. Reaction R00451 (JW646_00950, lysA), as in step 7 of module M00527.

Cobalamin biosynthesis, cobyrinate a,c-diamide => cobalamin (module M00122, partly present):
1) Cob(II)yrinate a,c diamide <=> Adenosyl cobyrinate a,c diamide. Reaction R12184.
2) Adenosyl cobyrinate a,c diamide <=> Adenosyl cobyrinate hexaamide. Adenosyl cobyrinate a,c diamide + 4 L-Glutamine + 4 ATP + 4 H2O <=> Adenosyl cobyrinate hexaamide + 4 L-Glutamate + 4 Orthophosphate + 4 ADP (R05225, EC 6.3.5.10). Catalysed by adenosylcobyric acid synthase: JW646_05980.
3) Adenosyl cobyrinate hexaamide <=> Adenosyl cobinamide. ATP + Adenosyl cobyrinate hexaamide + (R)-1-Aminopropan-2-ol <=> ADP + Orthophosphate + Adenosyl cobinamide (R07302, EC 6.3.1.10). Catalysed by adenosylcobinamide-phosphate synthase: cbiB (JW646_05970).
4) Adenosyl cobinamide <=> Adenosyl cobinamide phosphate. Adenosyl cobinamide + ATP <=> Adenosyl cobinamide phosphate + ADP (R05221, EC 2.7.1.156). Catalysed by adenosylcobinamide kinase / adenosylcobinamide-phosphate guanylyltransferase: cobU (JW646_08045). Alternatively: Adenosyl cobinamide + GTP <=> Adenosyl cobinamide phosphate + GDP (R06558, EC 2.7.1.156). Catalysed by adenosylcobinamide kinase / adenosylcobinamide-phosphate guanylyltransferase: cobU.
  Alternative to steps 3-4: Adenosyl cobyrinate hexaamide <=> Adenosyl cobinamide phosphate. Adenosyl cobyrinate hexaamide + D-1-Aminopropan-2-ol O-phosphate + ATP <=> Adenosyl cobinamide phosphate + ADP + Orthophosphate (R06529, EC 6.3.1.10). Catalysed by adenosylcobinamide-phosphate synthase: cbiB.
5) Adenosyl cobinamide phosphate <=> Adenosine-GDP-cobinamide. Adenosyl cobinamide phosphate + GTP <=> Adenosine-GDP-cobinamide + Diphosphate (R05222, EC 2.7.7.62). Catalysed by adenosylcobinamide kinase / adenosylcobinamide-phosphate guanylyltransferase: cobU.
6) New starting compound: Dimethylbenzimidazole <=> N1-(5-Phospho-alpha-D-ribosyl)-5,6-dimethylbenzimidazole. Nicotinate D-ribonucleotide + Dimethylbenzimidazole <=> Nicotinate + N1-(5-Phospho-alpha-D-ribosyl)-5,6-dimethylbenzimidazole + H+ (R04148, EC 2.4.2.21). Catalysed by nicotinate-nucleotide--dimethylbenzimidazole phosphoribosyltransferase: cobT (JW646_08050).
7) N1-(5-Phospho-alpha-D-ribosyl)-5,6-dimethylbenzimidazole <=> alpha-Ribazole. N1-(5-Phospho-alpha-D-ribosyl)-5,6-dimethylbenzimidazole + H2O <=> alpha-Ribazole + Orthophosphate (R04594, EC 3.1.3.73). Catalysed by alpha-ribazole phosphatase: JW646_08035.
8) Adenosine-GDP-cobinamide + alpha-Ribazole <=> Cobamide coenzyme. Cobamide coenzyme + GMP <=> Adenosine-GDP-cobinamide + alpha-Ribazole (R05223, EC 2.7.8.26). Catalysed by adenosylcobinamide-GDP ribazoletransferase: cobS (JW646_08040).

Riboflavin biosynthesis, plants and bacteria, GTP => riboflavin/FMN/FAD (module M00125, partly present):
1) GTP <=> 2,5-Diamino-6-(5-phospho-D-ribosylamino)pyrimidin-4(3H)-one. GTP + 4 H2O <=> Formate + 2,5-Diamino-6-(5-phospho-D-ribosylamino)pyrimidin-4(3H)-one + 2 Orthophosphate (R00425, EC 3.5.4.25). Catalysed by 3,4-dihydroxy 2-butanone 4-phosphate synthase / GTP cyclohydrolase II: JW646_08600.
2) 2,5-Diamino-6-(5-phospho-D-ribosylamino)pyrimidin-4(3H)-one <=> 5-Amino-6-(5'-phosphoribosylamino)uracil. 2,5-Diamino-6-(5-phospho-D-ribosylamino)pyrimidin-4(3H)-one + H2O <=> 5-Amino-6-(5'-phosphoribosylamino)uracil + Ammonia (R03459, EC 3.5.4.26). Catalysed by diaminohydroxyphosphoribosylaminopyrimidine deaminase / 5-amino-6-(5-phosphoribosylamino)uracil reductase: ribD (JW646_08610).
3) 5-Amino-6-(5'-phosphoribosylamino)uracil <=> 5-Amino-6-(5'-phospho-D-ribitylamino)uracil. 5-Amino-6-(5'-phospho-D-ribitylamino)uracil + NADP+ <=> 5-Amino-6-(5'-phosphoribosylamino)uracil + NADPH + H+ (R03458, EC 1.1.1.193). Catalysed by diaminohydroxyphosphoribosylaminopyrimidine deaminase / 5-amino-6-(5-phosphoribosylamino)uracil reductase: ribD.
4) 5-Amino-6-(5'-phospho-D-ribitylamino)uracil <=> 5-Amino-6-(1-D-ribitylamino)uracil. Reaction R07280.
5) New starting compound: D-Ribulose 5-phosphate <=> L-3,4-Dihydroxybutan-2-one 4-phosphate. D-Ribulose 5-phosphate <=> L-3,4-Dihydroxybutan-2-one 4-phosphate + Formate (R07281, EC 4.1.99.12). Catalysed by 3,4-dihydroxy 2-butanone 4-phosphate synthase / GTP cyclohydrolase II: JW646_08600.
6) 5-Amino-6-(1-D-ribitylamino)uracil + L-3,4-Dihydroxybutan-2-one 4-phosphate <=> 6,7-Dimethyl-8-(D-ribityl)lumazine. 5-Amino-6-(1-D-ribitylamino)uracil + L-3,4-Dihydroxybutan-2-one 4-phosphate <=> 6,7-Dimethyl-8-(D-ribityl)lumazine + 2 H2O + Orthophosphate (R04457, EC 2.5.1.78). Catalysed by 6,7-dimethyl-8-ribityllumazine synthase: ribE (JW646_08595).
7) 6,7-Dimethyl-8-(D-ribityl)lumazine <=> Riboflavin. 2 6,7-Dimethyl-8-(D-ribityl)lumazine <=> Riboflavin + 5-Amino-6-(1-D-ribitylamino)uracil (R00066, EC 2.5.1.9). Catalysed by riboflavin synthase: ribE (JW646_08605).
8) Riboflavin <=> FMN. ATP + Riboflavin <=> ADP + FMN (R00549, EC 2.7.1.26). Catalysed by riboflavin kinase / FMN adenylyltransferase: JW646_15175.
9) FMN <=> FAD. ATP + FMN <=> Diphosphate + FAD (R00161, EC 2.7.7.2). Catalysed by riboflavin kinase / FMN adenylyltransferase: JW646_15175.

Methionine salvage pathway (module M00034, partly present):
1) L-Methionine <=> S-Adenosyl-L-methionine. Orthophosphate + Diphosphate + S-Adenosyl-L-methionine <=> ATP + L-Methionine + H2O (R00177, EC 2.5.1.6). Catalysed by S-adenosylmethionine synthetase: metK (JW646_10105), metK (JW646_13030).
2) S-Adenosyl-L-methionine <=> S-Adenosylmethioninamine. Reaction R00178 (speD), as in step 3 of module M00133.
3) S-Adenosylmethioninamine <=> 5'-Methylthioadenosine. Reaction R01920 (speE), as in step 4 of module M00133.
4) 5'-Methylthioadenosine <=> 5-Methylthio-D-ribose. 5'-Methylthioadenosine + H2O <=> Adenine + 5-Methylthio-D-ribose (R01401, EC 3.2.2.9). Catalysed by adenosylhomocysteine nucleosidase: JW646_14230.
5) 5-Methylthio-D-ribose <=> S-Methyl-5-thio-D-ribose 1-phosphate. ATP + 5-Methylthio-D-ribose <=> ADP + S-Methyl-5-thio-D-ribose 1-phosphate (R04143, EC 2.7.1.100). Catalysed by 5-methylthioribose kinase: mtnK (JW646_02050).
  Alternative to steps 4-5: 5'-Methylthioadenosine <=> S-Methyl-5-thio-D-ribose 1-phosphate. 5'-Methylthioadenosine + Orthophosphate <=> Adenine + S-Methyl-5-thio-D-ribose 1-phosphate (R01402, EC 2.4.2.28). Catalysed by purine-nucleoside/S-methyl-5'-thioadenosine phosphorylase / adenosine deaminase: pgeF (JW646_14115).
6) S-Methyl-5-thio-D-ribose 1-phosphate <=> S-Methyl-5-thio-D-ribulose 1-phosphate (R04420, EC 5.3.1.23). Catalysed by methylthioribose-1-phosphate isomerase: JW646_02045.
7) S-Methyl-5-thio-D-ribulose 1-phosphate <=> 2,3-Diketo-5-methylthiopentyl-1-phosphate. Reaction R07392.
8) 2,3-Diketo-5-methylthiopentyl-1-phosphate <=> 2-Hydroxy-3-keto-5-methylthiopentenyl-1-phosphate. Reaction R07393.
9) 2-Hydroxy-3-keto-5-methylthiopentenyl-1-phosphate <=> 1,2-Dihydroxy-5-(methylthio)pent-1-en-3-one. Reaction R07394.
10) 1,2-Dihydroxy-5-(methylthio)pent-1-en-3-one <=> 4-Methylthio-2-oxobutanoic acid. Reaction R07364.
11) 4-Methylthio-2-oxobutanoic acid <=> L-Methionine. 4-Methylthio-2-oxobutanoic acid + L-Glutamate <=> L-Methionine + 2-Oxoglutarate (R07396, EC 2.6.1.57). Catalysed by aromatic-amino-acid transaminase: JW646_11600.

Citrate cycle (TCA cycle, Krebs cycle) (module M00009, partly present):
1) Acetyl-CoA + Oxaloacetate <=> Citrate. Reaction R00351.
2) Citrate <=> Isocitrate. Citrate <=> cis-Aconitate + H2O (R01325, EC 4.2.1.3). Catalysed by aconitate hydratase: JW646_18065. Then: Isocitrate <=> cis-Aconitate + H2O (R01900, EC 4.2.1.3). Catalysed by aconitate hydratase: JW646_18065. Alternatively: Citrate <=> Isocitrate (R01324, EC 4.2.1.3). Catalysed by aconitate hydratase: JW646_18065.
3) Isocitrate <=> 2-Oxoglutarate. Isocitrate + NAD+ <=> 2-Oxoglutarate + CO2 + NADH + H+ (R00709, EC 1.1.1.41). Catalysed by isocitrate dehydrogenase (NAD+): JW646_18070.
4) 2-Oxoglutarate + Enzyme N6-(lipoyl)lysine => [Dihydrolipoyllysine-residue succinyltransferase] S-succinyldihydrolipoyllysine. Reaction R00621 then R03316 or R01700.
5) [Dihydrolipoyllysine-residue succinyltransferase] S-succinyldihydrolipoyllysine => Succinyl-CoA + Enzyme N6-(dihydrolipoyl)lysine. Reaction R02570.
6) Enzyme N6-(dihydrolipoyl)lysine <=> Enzyme N6-(lipoyl)lysine. Reaction R07618 (lpdA), as in step 4 of module M00307.
  Alternative to steps 4-5: 2-Oxoglutarate <=> Succinyl-CoA. 2 Reduced ferredoxin + Succinyl-CoA + CO2 + 2 H+ <=> 2 Oxidized ferredoxin + 2-Oxoglutarate + CoA (R01197, EC 1.2.7.11, 1.2.7.3). Catalysed by 2-oxoglutarate/2-oxoacid ferredoxin oxidoreductase subunit alpha: vorB, JW646_10045; 2-oxoglutarate/2-oxoacid ferredoxin oxidoreductase subunit beta: JW646_04490, JW646_10050; 2-oxoglutarate ferredoxin oxidoreductase subunit delta: JW646_04500, JW646_10040; 2-oxoglutarate ferredoxin oxidoreductase subunit gamma: JW646_04485, JW646_10055.
7) Succinyl-CoA <=> Succinate. Succinyl-CoA + Acetate <=> Acetyl-CoA + Succinate (R10343, EC 2.8.3.18). Catalysed by succinyl-CoA:acetate CoA-transferase: JW646_06260.
8) Succinate <=> Fumarate. Reaction R02164.
9) Fumarate <=> (S)-Malate. (S)-Malate <=> Fumarate + H2O (R01082, EC 4.2.1.2). Catalysed by fumarate hydratase subunit alpha: JW646_04990; fumarate hydratase subunit beta: JW646_04985.
10) (S)-Malate <=> Oxaloacetate. Reaction R00342 or R00361.

Methionine biosynthesis, aspartate => homoserine => methionine (module M00017, partly present):
1) L-Aspartate <=> 4-Phospho-L-aspartate. Reaction R00480 (dapG, JW646_18030), as in step 1 of module M00527.
2) 4-Phospho-L-aspartate <=> L-Aspartate 4-semialdehyde. Reaction R02291 (JW646_07435), as in step 2 of module M00527.
3) L-Aspartate 4-semialdehyde <=> L-Homoserine. Reaction R01773 (JW646_00835), as in step 3 of module M00018. Alternatively: Reaction R01775 (JW646_00835), as in step 3 of module M00018.
4) L-Homoserine <=> O-Succinyl-L-homoserine. Succinyl-CoA + L-Homoserine <=> CoA + O-Succinyl-L-homoserine (R01777, EC 2.3.1.46). Catalysed by homoserine O-succinyltransferase/O-acetyltransferase: metA (JW646_13970).
5) O-Succinyl-L-homoserine <=> L-Cystathionine. Reaction R03260.
6) From the product of step 3: L-Homoserine <=> O-Phospho-L-homoserine. Reaction R01771 (thrB), as in step 4 of module M00018.
7) O-Phospho-L-homoserine <=> L-Cystathionine. Reaction R13363.
8) L-Cystathionine <=> L-Homocysteine. L-Cystathionine + H2O <=> L-Homocysteine + Ammonia + Pyruvate (R01286, EC 4.4.1.13). Catalysed by cysteine-S-conjugate beta-lyase: JW646_07290.
9) L-Homocysteine <=> L-Methionine. 5-Methyltetrahydrofolate + L-Homocysteine <=> Tetrahydrofolate + L-Methionine (R00946, EC 2.1.1.13). Catalysed by 5-methyltetrahydrofolate--homocysteine methyltransferase: JW646_09660.

C5 isoprenoid biosynthesis, non-mevalonate pathway (module M00096, partly present):
1) D-Glyceraldehyde 3-phosphate + Pyruvate <=> 1-Deoxy-D-xylulose 5-phosphate. Pyruvate + D-Glyceraldehyde 3-phosphate <=> 1-Deoxy-D-xylulose 5-phosphate + CO2 (R05636, EC 2.2.1.7). Catalysed by 1-deoxy-D-xylulose-5-phosphate synthase: dxs (JW646_14520), JW646_15825.
2) 1-Deoxy-D-xylulose 5-phosphate <=> 2-C-Methyl-D-erythritol 4-phosphate. 2-C-Methyl-D-erythritol 4-phosphate + NADP+ <=> 1-Deoxy-D-xylulose 5-phosphate + NADPH + H+ (R05688, EC 1.1.1.267). Catalysed by 1-deoxy-D-xylulose-5-phosphate reductoisomerase: JW646_02510.
3) 2-C-Methyl-D-erythritol 4-phosphate <=> 4-(Cytidine 5'-diphospho)-2-C-methyl-D-erythritol. 2-C-Methyl-D-erythritol 4-phosphate + CTP <=> 4-(Cytidine 5'-diphospho)-2-C-methyl-D-erythritol + Diphosphate (R05633, EC 2.7.7.60). Catalysed by 2-C-methyl-D-erythritol 4-phosphate cytidylyltransferase: JW646_04335, ispD (JW646_08920), JW646_10250.
4) 4-(Cytidine 5'-diphospho)-2-C-methyl-D-erythritol <=> 2-Phospho-4-(cytidine 5'-diphospho)-2-C-methyl-D-erythritol. 4-(Cytidine 5'-diphospho)-2-C-methyl-D-erythritol + ATP <=> 2-Phospho-4-(cytidine 5'-diphospho)-2-C-methyl-D-erythritol + ADP (R05634, EC 2.7.1.148). Catalysed by 4-diphosphocytidyl-2-C-methyl-D-erythritol kinase: ispE (JW646_09740).
5) 2-Phospho-4-(cytidine 5'-diphospho)-2-C-methyl-D-erythritol <=> 2-C-Methyl-D-erythritol 2,4-cyclodiphosphate. 2-Phospho-4-(cytidine 5'-diphospho)-2-C-methyl-D-erythritol <=> 2-C-Methyl-D-erythritol 2,4-cyclodiphosphate + CMP (R05637, EC 4.6.1.12). Catalysed by 2-C-methyl-D-erythritol 2,4-cyclodiphosphate synthase: ispF (JW646_08915).
6) 2-C-Methyl-D-erythritol 2,4-cyclodiphosphate <=> 1-Hydroxy-2-methyl-2-butenyl 4-diphosphate. 2-C-Methyl-D-erythritol 2,4-cyclodiphosphate + 2 Reduced ferredoxin <=> 1-Hydroxy-2-methyl-2-butenyl 4-diphosphate + H2O + 2 Oxidized ferredoxin (R08689, EC 1.17.7.1). Catalysed by (E)-4-hydroxy-3-methylbut-2-enyl-diphosphate synthase: ispG (JW646_02500). Alternatively: 1-Hydroxy-2-methyl-2-butenyl 4-diphosphate + H2O + Oxidized flavodoxin <=> 2-C-Methyl-D-erythritol 2,4-cyclodiphosphate + Reduced flavodoxin (R10859, EC 1.17.7.3). Catalysed by (E)-4-hydroxy-3-methylbut-2-enyl-diphosphate synthase: ispG.
7) 1-Hydroxy-2-methyl-2-butenyl 4-diphosphate <=> Isopentenyl diphosphate. 1-Hydroxy-2-methyl-2-butenyl 4-diphosphate + 2 Reduced ferredoxin + 2 H+ <=> Isopentenyl diphosphate + 2 Oxidized ferredoxin + H2O (R05884, EC 1.17.7.4). Catalysed by 4-hydroxy-3-methylbut-2-en-1-yl diphosphate reductase: JW646_18795.
8) Isopentenyl diphosphate <=> Dimethylallyl diphosphate. Reaction R01123.

Thiamine biosynthesis, prokaryotes, AIR (+ DXP/tyrosine) => TMP/TPP (module M00127, partly present):
1) Sulfur-carrier protein <=> Adenylyl-[sulfur-carrier protein]. Sulfur-carrier protein + ATP <=> Adenylyl-[sulfur-carrier protein] + Diphosphate (R07459, EC 2.7.7.73). Catalysed by sulfur carrier protein ThiS adenylyltransferase: thiF (JW646_04970).
2) Adenylyl-[sulfur-carrier protein] <=> Thiocarboxy-[sulfur-carrier protein]. [Enzyme]-S-sulfanylcysteine + Adenylyl-[sulfur-carrier protein] + Reduced acceptor <=> AMP + Thiocarboxy-[sulfur-carrier protein] + [Enzyme]-cysteine + Acceptor (R07461, EC 2.8.1.4). Catalysed by tRNA uracil 4-sulfurtransferase: thiI (JW646_10995).
3) New starting compound: L-Tyrosine <=> Iminoglycine. L-Tyrosine + S-Adenosyl-L-methionine + Reduced acceptor <=> Iminoglycine + 4-Cresol + 5'-Deoxyadenosine + L-Methionine + Acceptor (R10246, EC 4.1.99.19). Catalysed by 2-iminoacetate synthase: thiH (JW646_04960), hydG (JW646_05870).
4) 1-Deoxy-D-xylulose 5-phosphate + Iminoglycine + Thiocarboxy-[sulfur-carrier protein] <=> 2-[(2R,5Z)-2-Carboxy-4-methylthiazol-5(2H)-ylidene]ethyl phosphate. 1-Deoxy-D-xylulose 5-phosphate + Iminoglycine + Thiocarboxy-[sulfur-carrier protein] <=> 2-[(2R,5Z)-2-Carboxy-4-methylthiazol-5(2H)-ylidene]ethyl phosphate + Sulfur-carrier protein + 2 H2O (R10247, EC 2.8.1.10). Catalysed by thiazole synthase: JW646_04965.
5) 2-[(2R,5Z)-2-Carboxy-4-methylthiazol-5(2H)-ylidene]ethyl phosphate <=> 2-(2-Carboxy-4-methylthiazol-5-yl)ethyl phosphate. Reaction R09977.
6) New starting compound: Aminoimidazole ribotide <=> 4-Amino-2-methyl-5-(phosphooxymethyl)pyrimidine. Aminoimidazole ribotide + S-Adenosyl-L-methionine <=> 4-Amino-2-methyl-5-(phosphooxymethyl)pyrimidine + 5'-Deoxyadenosine + L-Methionine + Formate + CO (R03472, EC 4.1.99.17). Catalysed by phosphomethylpyrimidine synthase: thiC (JW646_13925).
7) 4-Amino-2-methyl-5-(phosphooxymethyl)pyrimidine <=> 4-Amino-5-hydroxymethyl-2-methylpyrimidine diphosphate. Reaction R04509 (thiD), as in step 3 of module M00899.
8) 4-Amino-5-hydroxymethyl-2-methylpyrimidine diphosphate + 2-(2-Carboxy-4-methylthiazol-5-yl)ethyl phosphate <=> Thiamin monophosphate. 4-Amino-5-hydroxymethyl-2-methylpyrimidine diphosphate + 2-(2-Carboxy-4-methylthiazol-5-yl)ethyl phosphate <=> Thiamin monophosphate + Diphosphate + CO2 (R10712, EC 2.5.1.3). Catalysed by thiamine-phosphate pyrophosphorylase: JW646_04955, thiE.
9) Thiamin monophosphate <=> Thiamin diphosphate. Reaction R00617.
